output_orthofinder_from_IAI1 (PaulineGHG/aucomana): peptidoglycan recycling II
Organism: an organism or community that the file does not name
5 reactions and 8 genes.

- GlcNAc-1,6-anhMurNAc-L-Ala-γ-D-Glu-DAP-D-Ala + H2O => N-acetyl-β-D-glucosamine-1,6-anhydro-N-acetyl-β-D-muramate + L-alanyl-γ-D-glutamyl-meso-2,6-diaminopimeloyl-D-alanine in the cytosol. N-acetylmuramoyl-l-alanine amidase I, encoded by (EC042_4642) or (EC042_0109) or (EC042_2643) or (EC042_3013).
- N-acetyl-β-D-glucosamine-1,6-anhydro-N-acetyl-β-D-muramate + H2O => N-acetyl-β-D-glucosamine + 1,6-anhydro-N-acetyl-β-muramate in the cytosol. beta N-acetyl-glucosaminidase, encoded by EC042_1177.
- 1,6-anhydro-N-acetyl-β-muramate + ATP + H2O => H+ + N-acetyl-D-muramate 6-phosphate + ADP in the cytosol. anhydro-N-acetylmuramic acid kinase, encoded by EC042_1809.
- L-alanyl-γ-D-glutamyl-meso-2,6-diaminopimeloyl-D-alanine + H2O => L-alanyl-γ-D-glutamyl-meso-diaminopimelate + D-alanine in the cytosol. L,D-carboxypeptidase A, encoded by EC042_1243.
- UDP-N-acetyl-α-D-muramate + L-alanyl-γ-D-glutamyl-meso-diaminopimelate + ATP => H+ + UDP-N-acetyl-α-D-muramoyl-L-alanyl-γ-D-glutamyl-meso-2,6-diaminopimelate + ADP + phosphate in the cytosol. UDP-N-acetylmuramate:L-alanyl-gamma-D-glutamyl- meso-diaminopimelate ligase, encoded by EC042_4711.

Genes: EC042_4711, EC042_1809, EC042_4642, EC042_0109, EC042_2643, EC042_3013, EC042_1177, EC042_1243